Path2Models BMID000000141374: Pantothenate and CoA biosynthesis
Organism: Bacillus weihenstephanensis (strain KBAB4)
20 reactions and 49 genes.
The model assigns no subsystems; reactions are grouped by the KEGG pathway of their KEGG reaction, so a group may be only a fragment of its pathway. Arrows are two-way because the pipeline did not curate directions.

1. pyruvate:pyruvate acetaldehydetransferase (decarboxylating), EC 2.2.1.6, 4.1.3.18
   H(+) + 2 pyruvate ⇌ CO(2) + 2-acetyllactate  (intracellular)
   Genes: BcerKBAB4_0770 or BcerKBAB4_1319 or BcerKBAB4_1320 or BcerKBAB4_1707 or BcerKBAB4_1708 or MetaCyc_GHRU_885_MONOMER or MetaCyc_GHRU_1436_MONOMER or MetaCyc_GHRU_1437_MONOMER or MetaCyc_GHRU_1823_MONOMER or MetaCyc_GHRU_1824_MONOMER

2. 2,3-Dihydroxy-3-methylbutanoate:NADP+ oxidoreductase (isomerizing), EC 1.1.1.86
   H(+) + 2-acetyllactate + NADPH ⇌ NADP(+) + 2,3-dihydroxy-3-methylbutanoate  (intracellular)
   Genes: BcerKBAB4_1321 or BcerKBAB4_1709 or MetaCyc_GHRU_1438_MONOMER or MetaCyc_GHRU_1825_MONOMER

3. 2,3-Dihydroxy-3-methylbutanoate hydro-lyase, EC 4.2.1.9
   2,3-dihydroxy-3-methylbutanoate ⇌ H2O + 3-methyl-2-oxobutanoate  (intracellular)
   Genes: BcerKBAB4_1710 or MetaCyc_GHRU_1826_MONOMER

4. L-Valine:2-oxoglutarate aminotransferase, EC 2.6.1.42, 2.6.1.6
   3-methyl-2-oxobutanoate + L-glutamate ⇌ L-valine zwitterion + 2-oxoglutarate  (intracellular)
   Genes: BcerKBAB4_1318 or BcerKBAB4_1706 or BcerKBAB4_4006 or MetaCyc_GHRU_1435_MONOMER or MetaCyc_GHRU_1822_MONOMER

5. 5,10-Methylenetetrahydrofolate:3-methyl-2-oxobutanoate hydroxymethyltransferase, EC 2.1.2.11
   (6R)-5,10-methylenetetrahydrofolate + H2O + 3-methyl-2-oxobutanoate ⇌ (6S)-5,6,7,8-tetrahydrofolate + 2-dehydropantoate  (intracellular)
   Genes: BcerKBAB4_1464 or MetaCyc_GHRU_1581_MONOMER

6. (R)-Pantoate:NADP+ 2-oxidoreductase, EC 1.1.1.169
   H(+) + NADPH + 2-dehydropantoate ⇌ NADP(+) + (R)-pantoate  (intracellular)
   Genes: BcerKBAB4_1738 or BcerKBAB4_3747 or MetaCyc_GHRU_1854_MONOMER or MetaCyc_GHRU_3862_MONOMER

7. (R)-Pantoate:beta-alanine ligase (AMP-forming), EC 6.3.2.1
   H(+) + diphosphate(3-) + AMP + (R)-pantothenate ⇌ beta-alanine zwitterion + ATP + (R)-pantoate  (intracellular)
   Genes: BcerKBAB4_1465 or MetaCyc_GHRU_1582_MONOMER

8. L-aspartate 1-carboxy-lyase (beta-alanine-forming), EC 4.1.1.11, 4.1.1.15
   H(+) + L-aspartate(1-) ⇌ CO(2) + beta-alanine zwitterion  (intracellular)
   Genes: BcerKBAB4_1466 or MetaCyc_GHRU_1583_MONOMER

9. Pantothenate amidohydrolase, EC 3.5.1.22
   H2O + (R)-pantothenate ⇌ beta-alanine zwitterion + (R)-pantoate  (intracellular)
   Genes: BcerKBAB4_1465

10. N-[(R)-4'-Phosphopantothenoyl]-L-cysteine carboxy-lyase, EC 4.1.1.36
   H(+) + N-[(R)-4-phosphonatopantothenoyl]-L-cysteinate ⇌ CO(2) + D-pantetheine 4'-phosphate  (intracellular)
   Genes: BcerKBAB4_3692 or MetaCyc_GHRU_3807_MONOMER

11. ATP:pantothenate 4'-phosphotransferase, EC 2.7.1.33, 2.7.1.34
   H(+) + D-pantetheine 4'-phosphate + ADP ⇌ pantetheine + ATP  (intracellular)
   Genes: BcerKBAB4_0061 or BcerKBAB4_2707

12. ATP:pantetheine-4'-phosphate adenylyltransferase, EC 2.7.7.3
   H(+) + ATP + D-pantetheine 4'-phosphate ⇌ diphosphate(3-) + 3'-dephospho-CoA(2-)  (intracellular)
   Genes: BcerKBAB4_3756 or MetaCyc_GHRU_3871_MONOMER

13. ATP:dephospho-CoA 3'-phosphotransferase, EC 2.7.1.24
   H(+) + CoA + ADP ⇌ ATP + 3'-dephospho-CoA(2-)  (intracellular)
   Genes: BcerKBAB4_4414 or MetaCyc_GHRU_4532_MONOMER

14. Dephospho-CoA nucleotidohydrolase, EC 3.6.1.9
   H2O + 3'-dephospho-CoA(2-) ⇌ 2 H(+) + AMP + D-pantetheine 4'-phosphate  (intracellular)
   Genes: BcerKBAB4_3756

15. [Acyl-carrier-protein] 4'-pantetheine-phosphohydrolase, EC 3.1.4.14
   H2O + holo-[acyl-carrier protein] ⇌ apo-[acyl-carrier protein] + D-pantetheine 4'-phosphate  (intracellular)

16. CoA:apo-[acyl-carrier-protein] pantetheinephosphotransferase, EC 2.7.8.-, 2.7.8.7
   CoA + apo-[acyl-carrier protein] ⇌ adenosine 3',5'-bisphosphate + holo-[acyl-carrier protein]  (intracellular)
   Genes: BcerKBAB4_0228 or BcerKBAB4_1776 or BcerKBAB4_2182 or BcerKBAB4_5616 or MetaCyc_GHRU_5613_MONOMER or MetaCyc_GHRU_1892_MONOMER or MetaCyc_GHRU_2298_MONOMER or MetaCyc_GHRU_269_MONOMER

17. (R)-4'-Phosphopantothenate:L-cysteine ligase, EC 6.3.2.5
   H(+) + diphosphate(3-) + AMP + N-[(R)-4-phosphonatopantothenoyl]-L-cysteinate ⇌ ATP + (R)-4'-phosphopantothenate + L-cysteine zwitterion  (intracellular)
   Genes: BcerKBAB4_3692

18. (R)-4'-Phosphopantothenate:L-cysteine ligase, EC 6.3.2.5
   (R)-4'-phosphopantothenate + L-cysteine zwitterion + CTP(3-) ⇌ H(+) + diphosphate(3-) + CMP + N-[(R)-4-phosphonatopantothenoyl]-L-cysteinate  (intracellular)
   Genes: BcerKBAB4_3692 or MetaCyc_GHRU_3807_MONOMER

19. ATP:pantothenate 4'-phosphotransferase, EC 2.7.1.33
   H(+) + N-[(R)-4-phosphonatopantothenoyl]-L-cysteinate + ADP ⇌ ATP + N-[(R)-pantothenoyl]-L-cysteinate  (intracellular)
   Genes: BcerKBAB4_0061 or BcerKBAB4_2707

20. ATP:pantothenate 4'-phosphotransferase, EC 2.7.1.33
   H(+) + (R)-4'-phosphopantothenate + ADP ⇌ ATP + (R)-pantothenate  (intracellular)
   Genes: BcerKBAB4_0061 or BcerKBAB4_2707 or MetaCyc_GHRU_75_MONOMER or MetaCyc_GHRU_2822_MONOMER

Genes: BcerKBAB4_1318, BcerKBAB4_1706, BcerKBAB4_4006, MetaCyc_GHRU_1435_MONOMER, MetaCyc_GHRU_1822_MONOMER, BcerKBAB4_1710, MetaCyc_GHRU_1826_MONOMER, BcerKBAB4_0770, BcerKBAB4_1319, BcerKBAB4_1320, BcerKBAB4_1707, BcerKBAB4_1708, MetaCyc_GHRU_885_MONOMER, MetaCyc_GHRU_1436_MONOMER, MetaCyc_GHRU_1437_MONOMER, MetaCyc_GHRU_1823_MONOMER, MetaCyc_GHRU_1824_MONOMER, BcerKBAB4_1465, MetaCyc_GHRU_1582_MONOMER, BcerKBAB4_1466, MetaCyc_GHRU_1583_MONOMER, BcerKBAB4_4414, MetaCyc_GHRU_4532_MONOMER, BcerKBAB4_0228, BcerKBAB4_1776, BcerKBAB4_2182, BcerKBAB4_5616, MetaCyc_GHRU_5613_MONOMER, MetaCyc_GHRU_1892_MONOMER, MetaCyc_GHRU_2298_MONOMER, MetaCyc_GHRU_269_MONOMER, BcerKBAB4_0061, BcerKBAB4_2707, BcerKBAB4_3692, MetaCyc_GHRU_3807_MONOMER, MetaCyc_GHRU_75_MONOMER, MetaCyc_GHRU_2822_MONOMER, BcerKBAB4_1738, BcerKBAB4_3747, MetaCyc_GHRU_1854_MONOMER, MetaCyc_GHRU_3862_MONOMER, BcerKBAB4_1464, MetaCyc_GHRU_1581_MONOMER, BcerKBAB4_1321, BcerKBAB4_1709, MetaCyc_GHRU_1438_MONOMER, MetaCyc_GHRU_1825_MONOMER, BcerKBAB4_3756, MetaCyc_GHRU_3871_MONOMER